2-Oxocarboxylic acid metabolism - Nocardioides sp. JS614
KEGG pathway nca01210
Organism: Nocardioides sp. JS614 (Prokaryotes > Bacteria > Actinomycetota > Nocardioides)
Derived from the reference map by orthology, which does not show that the pathway is active here.
Class: Pathway map

Valine/isoleucine biosynthesis, pyruvate => valine / 2-oxobutanoate => isoleucine (module M00019, complete in this genome):
(1) Pyruvate => (S)-2-Acetolactate. (S)-2-Acetolactate + CO2 <=> 2 Pyruvate (R00226, EC 2.2.1.6). Catalysed by acetolactate synthase I/II/III large subunit: Noca_0036, Noca_3306, Noca_3392; acetolactate synthase I/III small subunit: Noca_3391.
(2) (S)-2-Acetolactate <=> 3-Hydroxy-3-methyl-2-oxobutanoic acid (R05071, EC 1.1.1.86). Catalysed by ketol-acid reductoisomerase: Noca_2140, Noca_3390.
(3) 3-Hydroxy-3-methyl-2-oxobutanoic acid => (R)-2,3-Dihydroxy-3-methylbutanoate. (R)-2,3-Dihydroxy-3-methylbutanoate + NADP+ <=> 3-Hydroxy-3-methyl-2-oxobutanoic acid + NADPH + H+ (R04440, EC 1.1.1.86). Catalysed by ketol-acid reductoisomerase: Noca_2140, Noca_3390.
  Alternative to steps 2-3: (S)-2-Acetolactate => (R)-2,3-Dihydroxy-3-methylbutanoate. (R)-2,3-Dihydroxy-3-methylbutanoate + NADP+ <=> (S)-2-Acetolactate + NADPH + H+ (R04439, EC 1.1.1.86). Catalysed by ketol-acid reductoisomerase: Noca_2140, Noca_3390.
(4) (R)-2,3-Dihydroxy-3-methylbutanoate => 3-Methyl-2-oxobutanoic acid. (R)-2,3-Dihydroxy-3-methylbutanoate <=> 3-Methyl-2-oxobutanoic acid + H2O (R04441, EC 4.2.1.9). Catalysed by dihydroxy-acid dehydratase: Noca_3419.
(5) 3-Methyl-2-oxobutanoic acid <=> L-Valine. L-Valine + 2-Oxoglutarate <=> 3-Methyl-2-oxobutanoic acid + L-Glutamate (R01214, EC 2.6.1.42). Catalysed by branched-chain amino acid aminotransferase: Noca_2367, Noca_3367.
(6) New starting compound: 2-Oxobutanoate => (S)-2-Aceto-2-hydroxybutanoate. Pyruvate + 2-Oxobutanoate <=> (S)-2-Aceto-2-hydroxybutanoate + CO2 (R08648, EC 2.2.1.6). Catalysed by acetolactate synthase I/II/III large subunit: Noca_0036, Noca_3306, Noca_3392; acetolactate synthase I/III small subunit: Noca_3391.
(7) (S)-2-Aceto-2-hydroxybutanoate <=> (R)-3-Hydroxy-3-methyl-2-oxopentanoate (R05069, EC 1.1.1.86). Catalysed by ketol-acid reductoisomerase: Noca_2140, Noca_3390.
(8) (R)-3-Hydroxy-3-methyl-2-oxopentanoate => (R)-2,3-Dihydroxy-3-methylpentanoate. (R)-2,3-Dihydroxy-3-methylpentanoate + NADP+ <=> (R)-3-Hydroxy-3-methyl-2-oxopentanoate + NADPH + H+ (R05068, EC 1.1.1.86). Catalysed by ketol-acid reductoisomerase: Noca_2140, Noca_3390.
(9) (R)-2,3-Dihydroxy-3-methylpentanoate => (S)-3-Methyl-2-oxopentanoic acid. (R)-2,3-Dihydroxy-3-methylpentanoate <=> (S)-3-Methyl-2-oxopentanoic acid + H2O (R05070, EC 4.2.1.9). Catalysed by dihydroxy-acid dehydratase: Noca_3419.
(10) (S)-3-Methyl-2-oxopentanoic acid <=> L-Isoleucine. L-Isoleucine + 2-Oxoglutarate <=> (S)-3-Methyl-2-oxopentanoic acid + L-Glutamate (R02199, EC 2.6.1.42). Catalysed by branched-chain amino acid aminotransferase: Noca_2367, Noca_3367.

Citrate cycle, first carbon oxidation, oxaloacetate => 2-oxoglutarate (module M00010, complete in this genome):
(1) Oxaloacetate + Acetyl-CoA => Citrate. Citrate + CoA <=> Acetyl-CoA + H2O + Oxaloacetate (R00351, EC 2.3.3.1). Catalysed by citrate synthase: Noca_0733, Noca_0888.
(2) Citrate => Isocitrate. Citrate <=> cis-Aconitate + H2O (R01325, EC 4.2.1.3). Catalysed by aconitate hydratase: Noca_2876. Then: Isocitrate <=> cis-Aconitate + H2O (R01900, EC 4.2.1.3). Catalysed by aconitate hydratase: Noca_2876. Alternatively: Citrate <=> Isocitrate (R01324, EC 4.2.1.3). Catalysed by aconitate hydratase: Noca_2876.
(3) Isocitrate => 2-Oxoglutarate. Isocitrate + NADP+ <=> Oxalosuccinate + NADPH + H+ (R01899, EC 1.1.1.42). Catalysed by isocitrate dehydrogenase: Noca_3575. Then: Oxalosuccinate <=> 2-Oxoglutarate + CO2 (R00268, EC 1.1.1.42). Catalysed by isocitrate dehydrogenase: Noca_3575. Alternatively: Isocitrate + NADP+ <=> 2-Oxoglutarate + CO2 + NADPH + H+ (R00267, EC 1.1.1.42). Catalysed by isocitrate dehydrogenase: Noca_3575.

Ornithine biosynthesis, glutamate => ornithine (module M00028, complete in this genome):
(1) L-Glutamate => N-Acetyl-L-glutamate. Acetyl-CoA + L-Glutamate <=> CoA + N-Acetyl-L-glutamate (R00259, EC 2.3.1.1). Catalysed by glutamate N-acetyltransferase / amino-acid N-acetyltransferase: Noca_2469; N-acetylglutamate synthase: Noca_1191.
(2) N-Acetyl-L-glutamate => N-Acetyl-L-glutamate 5-phosphate. ATP + N-Acetyl-L-glutamate <=> ADP + N-Acetyl-L-glutamate 5-phosphate (R02649, EC 2.7.2.8). Catalysed by acetylglutamate kinase: Noca_2470.
(3) N-Acetyl-L-glutamate 5-phosphate => N-Acetyl-L-glutamate 5-semialdehyde. N-Acetyl-L-glutamate 5-semialdehyde + Orthophosphate + NADP+ <=> N-Acetyl-L-glutamate 5-phosphate + NADPH + H+ (R03443, EC 1.2.1.38). Catalysed by N-acetyl-gamma-glutamyl-phosphate reductase: Noca_2468.
(4) N-Acetyl-L-glutamate 5-semialdehyde => N-Acetylornithine. N-Acetylornithine + 2-Oxoglutarate <=> N-Acetyl-L-glutamate 5-semialdehyde + L-Glutamate (R02283, EC 2.6.1.11). Catalysed by acetylornithine/N-succinyldiaminopimelate aminotransferase: Noca_2471.
(5) N-Acetylornithine => L-Ornithine. N-Acetylornithine + H2O <=> Acetate + L-Ornithine (R00669, EC 3.5.1.16). Catalysed by acetylornithine deacetylase: Noca_3363, Noca_4506. Alternatively: N-Acetylornithine + L-Glutamate <=> L-Ornithine + N-Acetyl-L-glutamate (R02282, EC 2.3.1.35). Catalysed by glutamate N-acetyltransferase / amino-acid N-acetyltransferase: Noca_2469.

Leucine biosynthesis, 2-oxoisovalerate => 2-oxoisocaproate (module M00432, complete in this genome):
(1) 3-Methyl-2-oxobutanoic acid + Acetyl-CoA => alpha-Isopropylmalate. alpha-Isopropylmalate + CoA <=> Acetyl-CoA + 3-Methyl-2-oxobutanoic acid + H2O (R01213, EC 2.3.3.13). Catalysed by 2-isopropylmalate synthase: Noca_1927, Noca_3364.
(2) alpha-Isopropylmalate => (2R,3S)-3-Isopropylmalate. alpha-Isopropylmalate <=> 2-Isopropylmaleate + H2O (R03968, EC 4.2.1.33). Catalysed by 3-isopropylmalate/(R)-2-methylmalate dehydratase large subunit: Noca_3298; 3-isopropylmalate/(R)-2-methylmalate dehydratase small subunit: Noca_3297. Then: (2R,3S)-3-Isopropylmalate <=> 2-Isopropylmaleate + H2O (R04001, EC 4.2.1.33). Catalysed by 3-isopropylmalate/(R)-2-methylmalate dehydratase large subunit: Noca_3298; 3-isopropylmalate/(R)-2-methylmalate dehydratase small subunit: Noca_3297.
(3) (2R,3S)-3-Isopropylmalate => 4-Methyl-2-oxopentanoate. (2R,3S)-3-Isopropylmalate + NAD+ <=> (2S)-2-Isopropyl-3-oxosuccinate + NADH + H+ (R04426, EC 1.1.1.85). Catalysed by 3-isopropylmalate dehydrogenase: Noca_3368. Then: 4-Methyl-2-oxopentanoate + CO2 <=> (2S)-2-Isopropyl-3-oxosuccinate (R01652). Non-enzymatic.

Isoleucine biosynthesis, pyruvate => 2-oxobutanoate (module M00535, partly present):
(1) Pyruvate => (R)-2-Methylmalate. Reaction R07399. No gene is listed for this step.
(2) (R)-2-Methylmalate => 2-Methylmaleate. (R)-2-Methylmalate <=> 2-Methylmaleate + H2O (R03896, EC 4.2.1.35). Catalysed by 3-isopropylmalate/(R)-2-methylmalate dehydratase large subunit: Noca_3298; 3-isopropylmalate/(R)-2-methylmalate dehydratase small subunit: Noca_3297.
(3) 2-Methylmaleate => D-erythro-3-Methylmalate. 2-Methylmaleate + H2O <=> D-erythro-3-Methylmalate (R03898, EC 4.2.1.35). Catalysed by 3-isopropylmalate/(R)-2-methylmalate dehydratase large subunit: Noca_3298; 3-isopropylmalate/(R)-2-methylmalate dehydratase small subunit: Noca_3297.
(4) D-erythro-3-Methylmalate => 2-Oxobutanoate. 2-Oxobutanoate + CO2 + NADH + H+ <=> D-erythro-3-Methylmalate + NAD+ (R00994, EC 1.1.1.85). Catalysed by 3-isopropylmalate dehydrogenase: Noca_3368.

Further reactions:
  L-Aspartate => 4-Phospho-L-aspartate. ATP + L-Aspartate <=> ADP + 4-Phospho-L-aspartate (R00480, EC 2.7.2.4). Catalysed by aspartate kinase: Noca_0321.
  4-Phospho-L-aspartate => L-Aspartate 4-semialdehyde. L-Aspartate 4-semialdehyde + Orthophosphate + NADP+ <=> 4-Phospho-L-aspartate + NADPH + H+ (R02291, EC 1.2.1.11). Catalysed by aspartate-semialdehyde dehydrogenase: Noca_0322.
  2-Oxoglutarate => Succinyl-CoA. 2 Reduced ferredoxin + Succinyl-CoA + CO2 + 2 H+ <=> 2 Oxidized ferredoxin + 2-Oxoglutarate + CoA (R01197, EC 1.2.7.11, 1.2.7.3). Catalysed by 2-oxoglutarate/2-oxoacid ferredoxin oxidoreductase subunit alpha: Noca_0537; 2-oxoglutarate/2-oxoacid ferredoxin oxidoreductase subunit beta: Noca_0536.
  2-Oxoglutarate => Succinyl-CoA. 2-Oxoglutarate + CoA + NAD+ <=> Succinyl-CoA + CO2 + NADH + H+ (R08549, EC 1.2.1.105). Catalysed by dihydrolipoyl dehydrogenase: Noca_2304, Noca_3518; multifunctional 2-oxoglutarate metabolism enzyme: Noca_1737.
  2-Oxoadipate => Glutaryl-CoA. 2-Oxoadipate + CoA + NAD+ <=> Glutaryl-CoA + CO2 + NADH + H+ (R01933, EC 1.2.1.-). Catalysed by dihydrolipoyl dehydrogenase: Noca_2304, Noca_3518.
  2-Oxoadipate <=> L-2-Aminoadipate. L-2-Aminoadipate + 2-Oxoglutarate <=> 2-Oxoadipate + L-Glutamate (R01939, EC 2.6.1.39). Catalysed by 2-aminoadipate transaminase: Noca_4690.
  Pyruvate => Acetyl-CoA. Pyruvate + CoA + NAD+ <=> Acetyl-CoA + CO2 + NADH + H+ (R00209, EC 1.2.1.104). Catalysed by pyruvate dehydrogenase E1 component: Noca_1993, Noca_2105, Noca_4858; dihydrolipoyl dehydrogenase: Noca_2304, Noca_3518; pyruvate dehydrogenase E2 component (dihydrolipoyllysine-residue acetyltransferase): Noca_2303, Noca_4453.
  Pyruvate => Acetyl-CoA. 2 Reduced ferredoxin + Acetyl-CoA + CO2 + 2 H+ <=> 2 Oxidized ferredoxin + Pyruvate + CoA (R01196, EC 1.2.7.1, 1.2.7.11). Catalysed by pyruvate ferredoxin oxidoreductase alpha subunit: Noca_2360; pyruvate ferredoxin oxidoreductase beta subunit: Noca_2359; pyruvate ferredoxin oxidoreductase gamma subunit: Noca_2361; 2-oxoglutarate/2-oxoacid ferredoxin oxidoreductase subunit alpha: Noca_0537; 2-oxoglutarate/2-oxoacid ferredoxin oxidoreductase subunit beta: Noca_0536.
  3-Methyl-2-oxobutanoic acid => 2-Methylpropanoyl-CoA. 3-Methyl-2-oxobutanoic acid + CoA + NAD+ <=> 2-Methylpropanoyl-CoA + CO2 + NADH + H+ (R01210, EC 1.2.1.25). Catalysed by 2-oxoisovalerate dehydrogenase E1 component subunit alpha: Noca_4509; 2-oxoisovalerate dehydrogenase E1 component subunit beta: Noca_4508; dihydrolipoyl dehydrogenase: Noca_2304, Noca_3518; 2-oxoisovalerate dehydrogenase E2 component (dihydrolipoyl transacylase): Noca_4507; 2-oxoisovalerate dehydrogenase E1 component: Noca_4454.
  2-Oxobutanoate => Propanoyl-CoA. 2 Oxidized ferredoxin + 2-Oxobutanoate + CoA <=> 2 Reduced ferredoxin + Propanoyl-CoA + CO2 + 2 H+ (R01199, EC 1.2.7.1). Catalysed by pyruvate ferredoxin oxidoreductase alpha subunit: Noca_2360; pyruvate ferredoxin oxidoreductase beta subunit: Noca_2359; pyruvate ferredoxin oxidoreductase gamma subunit: Noca_2361.
  2-Oxobutanoate <=> (S)-2-Aminobutanoate. (S)-2-Aminobutanoate + 2-Oxoglutarate <=> 2-Oxobutanoate + L-Glutamate (R10991, EC 2.6.1.42). Catalysed by branched-chain amino acid aminotransferase: Noca_2367, Noca_3367.
  (S)-3-Methyl-2-oxopentanoic acid => (S)-2-Methylbutanoyl-CoA. (S)-3-Methyl-2-oxopentanoic acid + CoA + NAD+ <=> (S)-2-Methylbutanoyl-CoA + CO2 + NADH + H+ (R03171, EC 1.2.1.25). Catalysed by 2-oxoisovalerate dehydrogenase E1 component subunit alpha: Noca_4509; 2-oxoisovalerate dehydrogenase E1 component subunit beta: Noca_4508; dihydrolipoyl dehydrogenase: Noca_2304, Noca_3518; 2-oxoisovalerate dehydrogenase E2 component (dihydrolipoyl transacylase): Noca_4507; 2-oxoisovalerate dehydrogenase E1 component: Noca_4454.
  alpha-Isopropylmalate => (2R,3S)-3-Isopropylmalate. (2R,3S)-3-Isopropylmalate <=> alpha-Isopropylmalate (R10170, EC 4.2.1.33). Catalysed by 3-isopropylmalate/(R)-2-methylmalate dehydratase large subunit: Noca_3298; 3-isopropylmalate/(R)-2-methylmalate dehydratase small subunit: Noca_3297.
  (2R,3S)-3-Isopropylmalate => 4-Methyl-2-oxopentanoate. (2R,3S)-3-Isopropylmalate + NAD+ <=> 4-Methyl-2-oxopentanoate + CO2 + NADH + H+ (R10052, EC 1.1.1.85). Catalysed by 3-isopropylmalate dehydrogenase: Noca_3368.
  4-Methyl-2-oxopentanoate <=> L-Leucine. L-Leucine + 2-Oxoglutarate <=> 4-Methyl-2-oxopentanoate + L-Glutamate (R01090, EC 2.6.1.42). Catalysed by branched-chain amino acid aminotransferase: Noca_2367, Noca_3367.
  4-Methyl-2-oxopentanoate => 3-Methylbutanoyl-CoA. 4-Methyl-2-oxopentanoate + CoA + NAD+ <=> 3-Methylbutanoyl-CoA + CO2 + NADH + H+ (R01651, EC 1.2.1.25). Catalysed by 2-oxoisovalerate dehydrogenase E1 component subunit alpha: Noca_4509; 2-oxoisovalerate dehydrogenase E1 component subunit beta: Noca_4508; dihydrolipoyl dehydrogenase: Noca_2304, Noca_3518; 2-oxoisovalerate dehydrogenase E2 component (dihydrolipoyl transacylase): Noca_4507; 2-oxoisovalerate dehydrogenase E1 component: Noca_4454.
  L-Alanine <=> Pyruvate. L-Alanine + Glyoxylate <=> Pyruvate + Glycine (R00369, EC 2.6.1.44, 2.6.1.-). Catalysed by alanine-glyoxylate transaminase / serine-glyoxylate transaminase / serine-pyruvate transaminase: Noca_3274; 2-aminoadipate transaminase: Noca_4690.
  2-(2'-Methylthio)ethylmalic acid <=> 3-(2'-Methylthio)ethylmalic acid (R08620, EC 4.2.1.170). Catalysed by 3-isopropylmalate/(R)-2-methylmalate dehydratase large subunit: Noca_3298.
  Links 2-Oxo-5-methylthiopentanoic acid and Homomethionine. 2-Oxo-5-methylthiopentanoic acid + L-Amino acid <=> Homomethionine + 2-Oxo acid (R08622, EC 2.6.1.-). Catalysed by branched-chain amino acid aminotransferase: Noca_2367, Noca_3367.
  2-(3'-Methylthio)propylmalic acid <=> 3-(3'-Methylthio)propylmalic acid (R08624, EC 4.2.1.170). Catalysed by 3-isopropylmalate/(R)-2-methylmalate dehydratase large subunit: Noca_3298.
  Links 2-Oxo-6-methylthiohexanoic acid and Dihomomethionine. 2-Oxo-6-methylthiohexanoic acid + L-Amino acid <=> Dihomomethionine + 2-Oxo acid (R08626, EC 2.6.1.-). Catalysed by branched-chain amino acid aminotransferase: Noca_2367, Noca_3367.
  2-(4'-Methylthio)butylmalic acid <=> 3-(4'-Methylthio)butylmalic acid (R08628, EC 4.2.1.170). Catalysed by 3-isopropylmalate/(R)-2-methylmalate dehydratase large subunit: Noca_3298.
  2-(5'-Methylthio)pentylmalic acid <=> 3-(5'-Methylthio)pentylmalic acid (R08634, EC 4.2.1.170). Catalysed by 3-isopropylmalate/(R)-2-methylmalate dehydratase large subunit: Noca_3298.
  2-(6'-Methylthio)hexylmalic acid <=> 3-(6'-Methylthio)hexylmalic acid (R08641, EC 4.2.1.170). Catalysed by 3-isopropylmalate/(R)-2-methylmalate dehydratase large subunit: Noca_3298.
  2-(7'-Methylthio)heptylmalic acid <=> 3-(7'-Methylthio)heptylmalic acid (R08645, EC 4.2.1.170). Catalysed by 3-isopropylmalate/(R)-2-methylmalate dehydratase large subunit: Noca_3298.

Modules complete in this genome:
  Valine/isoleucine biosynthesis, pyruvate => valine / 2-oxobutanoate => isoleucine (M00019)
  Ornithine biosynthesis, glutamate => ornithine (M00028)
  Citrate cycle, first carbon oxidation, oxaloacetate => 2-oxoglutarate (M00010)
  Citrate cycle, second carbon oxidation, 2-oxoglutarate => oxaloacetate (M00011)
  Leucine biosynthesis, 2-oxoisovalerate => 2-oxoisocaproate (M00432)
  Pyruvate oxidation, pyruvate => acetyl-CoA (M00307)
